A KEGG organism pathway
Organism: Janthinobacterium sp. Marseille (Prokaryotes > Bacteria > Betaproteobacteria > Janthinobacterium)
The steps and any description are KEGG's general ones. This genome's genes are matched to them by orthology.
Only part of this genome's gene assignments is listed here.

## Reaction sequence 1
1) Glycerone phosphate <=> D-Glyceraldehyde 3-phosphate. D-Glyceraldehyde 3-phosphate <=> Glycerone phosphate (R01015, EC 5.3.1.1). Catalysed by triosephosphate isomerase (TIM): tpiA (mma_1460).
2) D-Glyceraldehyde 3-phosphate <=> 3-Phospho-D-glyceroyl phosphate. D-Glyceraldehyde 3-phosphate + Orthophosphate + NAD+ <=> 3-Phospho-D-glyceroyl phosphate + NADH + H+ (R01061, EC 1.2.1.12). Catalysed by glyceraldehyde 3-phosphate dehydrogenase (phosphorylating): gapA (mma_0833).
3) 3-Phospho-D-glyceroyl phosphate <=> 3-Phospho-D-glycerate. ATP + 3-Phospho-D-glycerate <=> ADP + 3-Phospho-D-glyceroyl phosphate (R01512, EC 2.7.2.3). Catalysed by phosphoglycerate kinase: pgk (mma_2847).
4) 3-Phospho-D-glycerate <=> 2-Phospho-D-glycerate. 2-Phospho-D-glycerate <=> 3-Phospho-D-glycerate (R01518, EC 5.4.2.11). Catalysed by 2,3-bisphosphoglycerate-dependent phosphoglycerate mutase: gpm2 (mma_3222), gpm3 (mma_3476); 2,3-bisphosphoglycerate-dependent phosphoglycerate mutase: gpm1 (mma_0305).
5) 2-Phospho-D-glycerate <=> Phosphoenolpyruvate. 2-Phospho-D-glycerate <=> Phosphoenolpyruvate + H2O (R00658, EC 4.2.1.11). Catalysed by enolase 1/2/3: eno (mma_1270).
6) Phosphoenolpyruvate => Pyruvate. ATP + Pyruvate <=> ADP + Phosphoenolpyruvate (R00200, EC 2.7.1.40). Catalysed by pyruvate kinase: pyk (mma_0383).

## Reaction sequence 2
1) Pyruvate + Thiamin diphosphate => 2-(alpha-Hydroxyethyl)thiamine diphosphate. Pyruvate + Thiamin diphosphate <=> 2-(alpha-Hydroxyethyl)thiamine diphosphate + CO2 (R00014, EC 1.2.4.1). Catalysed by pyruvate dehydrogenase E1 component: aceE1 (mma_0673), aceE2 (mma_1883).
2) 2-(alpha-Hydroxyethyl)thiamine diphosphate + Enzyme N6-(lipoyl)lysine <=> [Dihydrolipoyllysine-residue acetyltransferase] S-acetyldihydrolipoyllysine + Thiamin diphosphate (R03270, EC 1.2.4.1). Catalysed by pyruvate dehydrogenase E1 component: aceE1, aceE2.
3) [Dihydrolipoyllysine-residue acetyltransferase] S-acetyldihydrolipoyllysine <=> Acetyl-CoA + Enzyme N6-(dihydrolipoyl)lysine. Acetyl-CoA + Enzyme N6-(dihydrolipoyl)lysine <=> CoA + [Dihydrolipoyllysine-residue acetyltransferase] S-acetyldihydrolipoyllysine (R02569, EC 2.3.1.12). Catalysed by pyruvate dehydrogenase E2 component (dihydrolipoyllysine-residue acetyltransferase): aceF (mma_0674).
  Alternative to steps 1-3: Pyruvate => Acetyl-CoA. Pyruvate + CoA + NAD+ <=> Acetyl-CoA + CO2 + NADH + H+ (R00209, EC 1.2.1.104). Catalysed by pyruvate dehydrogenase E1 component: aceE1, aceE2; dihydrolipoyl dehydrogenase: lpdA (mma_0676), pdhD1 (mma_1514), pdhD2 (mma_3575); pyruvate dehydrogenase E2 component (dihydrolipoyllysine-residue acetyltransferase): aceF.
4) Enzyme N6-(dihydrolipoyl)lysine <=> Enzyme N6-(lipoyl)lysine. Enzyme N6-(dihydrolipoyl)lysine + NAD+ <=> Enzyme N6-(lipoyl)lysine + NADH + H+ (R07618, EC 1.8.1.4). Catalysed by dihydrolipoyl dehydrogenase: lpdA, pdhD1, pdhD2.

## Reaction sequence 3 (genes listed for only part of it)
1) alpha-D-Glucose => alpha-D-Glucose 6-phosphate. Reaction R01786 or R02189 or R09085.
2) alpha-D-Glucose 6-phosphate <=> D-Fructose 6-phosphate (R13199, EC 5.3.1.9). Catalysed by glucose-6-phosphate isomerase: pgi (mma_2312).
3) D-Fructose 6-phosphate => D-Fructose 1,6-bisphosphate. Reaction R00756 or R05805.
4) D-Fructose 1,6-bisphosphate <=> Glycerone phosphate + D-Glyceraldehyde 3-phosphate (R01068, EC 4.1.2.13). Catalysed by fructose-bisphosphate aldolase, class II: fba (mma_2846).
5) Glycerone phosphate <=> D-Glyceraldehyde 3-phosphate. Reaction R01015 (tpiA), as in step 1 of reaction sequence 1.
6) D-Glyceraldehyde 3-phosphate <=> 3-Phospho-D-glyceroyl phosphate. Reaction R01061 (gapA), as in step 2 of reaction sequence 1.
7) 3-Phospho-D-glyceroyl phosphate <=> 3-Phospho-D-glycerate. Reaction R01512 (pgk), as in step 3 of reaction sequence 1.
8) 3-Phospho-D-glycerate <=> 2-Phospho-D-glycerate. Reaction R01518 (gpm2, gpm3, gpm1), as in step 4 of reaction sequence 1.
9) 2-Phospho-D-glycerate <=> Phosphoenolpyruvate. Reaction R00658 (eno), as in step 5 of reaction sequence 1.
10) Phosphoenolpyruvate => Pyruvate. Reaction R00200 (pyk), as in step 6 of reaction sequence 1.

## Further reactions
  D-Fructose 1,6-bisphosphate => D-Fructose 6-phosphate. D-Fructose 1,6-bisphosphate + H2O <=> D-Fructose 6-phosphate + Orthophosphate (R00762, EC 3.1.3.11). Catalysed by fructose-1,6-bisphosphatase I: fbp (mma_0554).
  alpha-D-Glucose 6-phosphate <=> beta-D-Glucose 6-phosphate (R02739, EC 5.3.1.9). Catalysed by glucose-6-phosphate isomerase: pgi.
  alpha-D-Glucose 6-phosphate <=> beta-D-Fructose 6-phosphate (R02740, EC 5.3.1.9). Catalysed by glucose-6-phosphate isomerase: pgi.
  Pyruvate <=> Phosphoenolpyruvate. ATP + Pyruvate + H2O <=> AMP + Phosphoenolpyruvate + Orthophosphate (R00199, EC 2.7.9.2). Catalysed by pyruvate, water dikinase: ppsA (mma_2041).
  Acetate => Acetyl-CoA. ATP + Acetate + CoA <=> AMP + Diphosphate + Acetyl-CoA (R00235, EC 6.2.1.1). Catalysed by acetyl-CoA synthetase: acs (mma_0882).
  Ethanol <=> Acetaldehyde. Ethanol + NADP+ <=> Acetaldehyde + NADPH + H+ (R00746, EC 1.1.1.2). Catalysed by alcohol dehydrogenase (NADP+): adh (mma_1872).
  Ethanol <=> Acetaldehyde. Ethanol + NAD+ <=> Acetaldehyde + NADH + H+ (R00754, EC 1.1.1.1). Catalysed by S-(hydroxymethyl)glutathione dehydrogenase / alcohol dehydrogenase: adhC (mma_0221), adhI (mma_1172).
  D-Glucose 1-phosphate <=> alpha-D-Glucose 6-phosphate (R00959, EC 5.4.2.2). Catalysed by phosphomannomutase / phosphoglucomutase: algC (mma_2943).

The pathway described above: Glycolysis / Gluconeogenesis - Janthinobacterium sp. Marseille
KEGG pathway mms00010
Class: Metabolism > Carbohydrate metabolism

## Modules complete in this genome
  Glycolysis, core module involving three-carbon compounds (M00002)
  Pyruvate oxidation, pyruvate => acetyl-CoA (M00307)
